Recon3D_copy (cdanielmachado/fluxbound): Carnitine shuttle
Organism: Homo sapiens
92 reactions and 6 genes.
The model file names no subsystems; reactions are grouped by the subsystem or pathway that their identifiers have in BiGG, VMH, KEGG or MetaCyc, so a group may be only a fragment of its pathway.

- L-Carnitine + Palmitoyl-CoA (n-C16:0CoA) ⇌ CoA + L-Palmitoylcarnitine in the cytosol. Carnitine O-palmitoyltransferase (EC 2.3.1.21), encoded by CPT1C or CPT1B or CPT1A or CPT1B or CPT1B.
- L-Palmitoylcarnitine [cytosol] ⇌ L-Palmitoylcarnitine [mitochondria]. C160 transport into the mitochondria, encoded by SLC25A20.
- CoA + L-Palmitoylcarnitine ⇌ L-Carnitine + Palmitoyl-CoA (n-C16:0CoA) in the mitochondria. C160 transport into the mitochondria (EC 2.3.1.21), encoded by CPT2 or CPT1A.
- CoA + Hexadecenoyl carnitine ⇌ L-Carnitine + Hexadecenoyl-CoA (n-C16:1CoA) in the mitochondria. C161 transport into the mitochondria, encoded by CPT2.
- C20:4 carnitine + CoA ⇌ C20:4-CoA + L-Carnitine in the mitochondria. Arachidonic acid transport into the mitochondria, encoded by CPT2.
- Cervonyl carnitine + CoA ⇌ Cervonyl coenzyme A + L-Carnitine in the mitochondria. C226 transport into the mitochondria, encoded by CPT2.
- CoA + Propionyl-carnitine ⇌ L-Carnitine + Propanoyl-CoA in the mitochondria. Carnitine O-aceyltransferase, mitochondrial, encoded by CRAT.
- CoA + Dihomo-gamma-linolenyl carnitine ⇌ L-Carnitine + Dihomo-gamma-linolenyl coenzyme A in the mitochondria. Carnitine transferase, encoded by CPT2.
- CoA + 2,6 dimethylheptanoyl carnitine ⇌ L-Carnitine + 2,6 dimethylheptanoyl-CoA in the mitochondria. 2,6 dimethylheptanoly CoA carnitine transferase, no gene assigned.
- CoA + Heptadecanoyl carnitine ⇌ L-Carnitine + Heptadecanoyl coa in the mitochondria. Heptadecanoate transport into the mitochondria, encoded by CPT2.
- CoA + Linoleyl carnitine ⇌ L-Carnitine + Linoleic coenzyme A in the mitochondria. Carnitine transferase, encoded by CPT2.
- CoA + Gamma-linolenyl carnitine ⇌ L-Carnitine + Gamma-linolenoyl-CoA in the mitochondria. Carnitine transferase, encoded by CPT2.
- CoA + Pendtadenoyl carnitine ⇌ L-Carnitine + Pentadecanoyl Coenzyme A in the mitochondria. Pentadecanoate transport into the mitochondria, encoded by CPT2.
- Rtotal3crn c + CoA ⇌ Rtotal3coa c + L-Carnitine in the mitochondria. R group transport into the mitochondria, encoded by CPT2.
- CoA + Tetracosatetraenoyl carnitine ⇌ L-Carnitine + Tetracosatetraenoyl coenzyme A in the mitochondria. Carnitine transferase, encoded by CPT2.
- CoA + Tetradecanoyl carnitine ⇌ L-Carnitine + Tetradecanoyl-CoA (n-C14:0CoA) in the mitochondria. Carnitine transferase, encoded by CPT2.
- Adrenyl carnitine + CoA ⇌ Adrenyl coenzyme A + L-Carnitine in the mitochondria. Carnitine transferase, encoded by CPT2.
- Arachidyl carnitine + CoA ⇌ Arachidyl coenzyme A + L-Carnitine in the mitochondria. Carnitine transferase, encoded by CPT2.
- CoA + Trans-Hexadec-2-enoyl carnitine ⇌ L-Carnitine + Trans-Hexadec-2-enoyl-CoA in the mitochondria. C161 transport into the mitochondria, encoded by CPT2.
- CoA + Stearoylcarnitine ⇌ L-Carnitine + Stearoyl-CoA (n-C18:0CoA) in the mitochondria. Carnitine O-stearoyl transferase, encoded by CPT2.
- CoA + Octadecenoyl carnitine ⇌ L-Carnitine + Octadecenoyl-CoA (n-C18:1CoA) in the mitochondria. Carnitine octadecenoyl transferase, encoded by CPT2.
- Clupanodonyl carnitine + CoA ⇌ Clupanodonyl CoA + L-Carnitine in the mitochondria. Carnitine transferase, encoded by CPT2.
- CoA + Docosa-4,7,10,13,16-pentaenoyl carnitine ⇌ L-Carnitine + Docosa-4,7,10,13,16-pentaenoyl coenzyme A in the mitochondria. Carnitine transferase, encoded by CPT2.
- CoA + Eicosatetranoyl carnitine ⇌ L-Carnitine + Eicosatetranoyl coenzyme A in the mitochondria. Carnitine transferase, encoded by CPT2.
- CoA + Elaidic carnitine ⇌ L-Carnitine + Trans-Octadec-2-enoyl-CoA in the mitochondria. Carnitine transferase, encoded by CPT2.
- CoA + Vaccenyl carnitine ⇌ L-Carnitine + Vaccenyl coenzyme A in the mitochondria. Carnitine transferase, encoded by CRAT or CPT2.
- CoA + Linoelaidyl carnitine ⇌ L-Carnitine + Linoelaidyl coenzyme A in the mitochondria. Carnitine transferase, encoded by CPT2.
- CoA + Alpha-linolenyl carnitine ⇌ L-Carnitine + Alpha-Linolenoyl-CoA in the mitochondria. Carnitine transferase, encoded by CPT2.
- CoA + Stearidonyl carnitine ⇌ L-Carnitine + Stearidonyl coenzyme A in the mitochondria. Carnitine transferase, encoded by CPT2.
- CoA + Tetracosapentaenoyl carnitine ⇌ L-Carnitine + Tetracosapentaenoyl coenzyme A, n-3 in the mitochondria. Carnitine transferase, encoded by CPT2.
- CoA + Tetracosapentaenoyl carnitine ⇌ L-Carnitine + Tetracosapentaenoyl coenzyme A, n-6 in the mitochondria. Carnitine transferase, encoded by CPT2.
- CoA + Timnodonyl carnitine ⇌ L-Carnitine + Timnodonyl coenzyme A in the mitochondria. Carnitine transferase, encoded by CPT2.
- L-Carnitine + Hexadecenoyl-CoA (n-C16:1CoA) ⇌ CoA + Hexadecenoyl carnitine in the cytosol. Carnitine O-palmitoyltransferase, encoded by CPT1B or CPT1B or CPT1B or CPT1C or CPT1A or CPT1B.
- Hexadecenoyl carnitine [cytosol] ⇌ Hexadecenoyl carnitine [mitochondria]. C161 transport into the mitochondria, encoded by SLC25A20.
- L-Carnitine + Trans-Hexadec-2-enoyl-CoA ⇌ CoA + Trans-Hexadec-2-enoyl carnitine in the cytosol. Carnitine O-palmitoyltransferase, encoded by CPT1C or CPT1B or CPT1B or CPT1B or CPT1A or CPT1B.
- Trans-Hexadec-2-enoyl carnitine [cytosol] ⇌ Trans-Hexadec-2-enoyl carnitine [mitochondria]. C161 transport into the mitochondria, encoded by SLC25A20.
- L-Carnitine + Stearoyl-CoA (n-C18:0CoA) ⇌ CoA + Stearoylcarnitine in the cytosol. Carnitine O-stearoyl transferase, encoded by CPT1B or CPT1B or CPT1C or CPT1B or CPT1A or CPT1B.
- Stearoylcarnitine [cytosol] ⇌ Stearoylcarnitine [mitochondria]. C180 transport into the mitochondria, encoded by SLC25A20.
- L-Carnitine + Octadecenoyl-CoA (n-C18:1CoA) ⇌ CoA + Octadecenoyl carnitine in the cytosol. Carnitine octadecenoyl transferase, encoded by CPT1C or CPT1B or CPT1A or CPT1B or CPT1B or CPT1B.
- Octadecenoyl carnitine [cytosol] ⇌ Octadecenoyl carnitine [mitochondria]. C181 transport into the mitochondria, encoded by SLC25A20.
- C20:4-CoA + L-Carnitine ⇌ C20:4 carnitine + CoA in the cytosol. Carnitine C20:4 transferase, encoded by CPT1A or CPT1B or CPT1B or CPT1B or CPT1B or CPT1C.
- C20:4 carnitine [cytosol] ⇌ C20:4 carnitine [mitochondria]. Arachidonic acid transport into the mitochondria, encoded by SLC25A20.
- Cervonyl coenzyme A + L-Carnitine ⇌ Cervonyl carnitine + CoA in the cytosol. Carnitine C22:6 transferase, encoded by CPT1C or CPT1B or CPT1A or CPT1B or CPT1B or CPT1B.
- Cervonyl carnitine [cytosol] ⇌ Cervonyl carnitine [mitochondria]. C226 transport into the mitochondria, no gene assigned.
- Clupanodonyl CoA + L-Carnitine ⇌ Clupanodonyl carnitine + CoA in the cytosol. Carnitine O-palmitoyltransferase, encoded by CPT1B or CPT1B or CPT1B or CPT1C or CPT1A or CPT1B.
- Clupanodonyl carnitine [cytosol] ⇌ Clupanodonyl carnitine [mitochondria]. Transport into the mitochondria (carnitine), encoded by SLC25A20.
- L-Carnitine + Propanoyl-CoA ⇌ CoA + Propionyl-carnitine in the peroxisome/glyoxysome. Carnitine O-aceyltransferase, peroxisomal, encoded by CRAT.
- Propionyl-carnitine [peroxisome/glyoxysome] → Propionyl-carnitine [cytosol]. Transport into the cytosol from peroxisome (carnitine), no gene assigned.
- Propionyl-carnitine [cytosol] ⇌ Propionyl-carnitine [mitochondria]. Transport into the mitochondria from cytosol (carnitine), encoded by SLC25A20.
- Acetyl-CoA + L-Carnitine ⇌ O Acetylcarnitine + CoA in the cytosol. Carnitine O acetyltransferase (EC 2.3.1.7), encoded by CRAT.
- L-Carnitine + Docosa-4,7,10,13,16-pentaenoyl coenzyme A ⇌ CoA + Docosa-4,7,10,13,16-pentaenoyl carnitine in the cytosol. Carnitine O-palmitoyltransferase, encoded by CPT1B or CPT1B or CPT1B or CPT1C or CPT1A or CPT1B.
- Docosa-4,7,10,13,16-pentaenoyl carnitine [cytosol] ⇌ Docosa-4,7,10,13,16-pentaenoyl carnitine [mitochondria]. Transport into the mitochondria (carnitine), encoded by SLC25A20.
- L-Carnitine + Dihomo-gamma-linolenyl coenzyme A ⇌ CoA + Dihomo-gamma-linolenyl carnitine in the cytosol. Carnitine O-palmitoyltransferase, encoded by CPT1B or CPT1B or CPT1B or CPT1C or CPT1A or CPT1B.
- Dihomo-gamma-linolenyl carnitine [cytosol] ⇌ Dihomo-gamma-linolenyl carnitine [mitochondria]. Transport into the mitochondria (carnitine), encoded by SLC25A20.
- L-Carnitine + Eicosatetranoyl coenzyme A ⇌ CoA + Eicosatetranoyl carnitine in the cytosol. Carnitine O-palmitoyltransferase, encoded by CPT1B or CPT1B or CPT1B or CPT1C or CPT1A or CPT1B.
- Eicosatetranoyl carnitine [cytosol] ⇌ Eicosatetranoyl carnitine [mitochondria]. Transport into the mitochondria (carnitine), encoded by SLC25A20.
- L-Carnitine + Heptadecanoyl coa ⇌ CoA + Heptadecanoyl carnitine in the cytosol. Carnitine fatty-acyl transferase, encoded by CPT1B or CPT1B or CPT1A or CPT1C or CPT1B.
- Heptadecanoyl carnitine [cytosol] ⇌ Heptadecanoyl carnitine [mitochondria]. Heptadecanoate transport into the mitochondria, encoded by SLC25A20.
- L-Carnitine + Linoleic coenzyme A ⇌ CoA + Linoleyl carnitine in the cytosol. Carnitine O-palmitoyltransferase, encoded by CPT1B or CPT1B or CPT1B or CPT1C or CPT1A or CPT1B.
- Linoleyl carnitine [cytosol] ⇌ Linoleyl carnitine [mitochondria]. Transport into the mitochondria (carnitine), encoded by SLC25A20.
- L-Carnitine + Stearidonyl coenzyme A ⇌ CoA + Stearidonyl carnitine in the cytosol. Carnitine O-palmitoyltransferase, encoded by CPT1B or CPT1B or CPT1B or CPT1C or CPT1A or CPT1B.
- Stearidonyl carnitine [cytosol] ⇌ Stearidonyl carnitine [mitochondria]. Transport into the mitochondria (carnitine), encoded by SLC25A20.
- L-Carnitine + Tetracosapentaenoyl coenzyme A, n-3 ⇌ CoA + Tetracosapentaenoyl carnitine in the cytosol. Carnitine O-palmitoyltransferase, encoded by CPT1B or CPT1B or CPT1B or CPT1C or CPT1A or CPT1B.
- Tetracosapentaenoyl carnitine [cytosol] ⇌ Tetracosapentaenoyl carnitine [mitochondria]. Transport into the mitochondria (carnitine), encoded by SLC25A20.
- L-Carnitine + Tetracosapentaenoyl coenzyme A, n-6 ⇌ CoA + Tetracosapentaenoyl carnitine in the cytosol. Carnitine O-palmitoyltransferase, encoded by CPT1B or CPT1B or CPT1B or CPT1C or CPT1A or CPT1B.
- Tetracosapentaenoyl carnitine [cytosol] ⇌ Tetracosapentaenoyl carnitine [mitochondria]. Transport into the mitochondria (carnitine), encoded by SLC25A20.
- L-Carnitine + Timnodonyl coenzyme A ⇌ CoA + Timnodonyl carnitine in the cytosol. Carnitine O-palmitoyltransferase, encoded by CPT1B or CPT1B or CPT1B or CPT1C or CPT1A or CPT1B.
- Timnodonyl carnitine [cytosol] ⇌ Timnodonyl carnitine [mitochondria]. Transport into the mitochondria (carnitine), encoded by SLC25A20.
- L-Carnitine + Vaccenyl coenzyme A ⇌ CoA + Vaccenyl carnitine in the cytosol. Carnitine O-palmitoyltransferase, encoded by CPT1A or CPT1C or CPT1B.
- Adrenyl coenzyme A + L-Carnitine ⇌ Adrenyl carnitine + CoA in the cytosol. Carnitine O-palmitoyltransferase, encoded by CPT1B or CPT1B or CPT1B or CPT1C or CPT1A or CPT1B.
- Adrenyl carnitine [cytosol] ⇌ Adrenyl carnitine [mitochondria]. Transport into the mitochondria (carnitine), encoded by SLC25A20 or SLC25A20.
- Arachidyl coenzyme A + L-Carnitine ⇌ Arachidyl carnitine + CoA in the cytosol. Carnitine transferase, encoded by CPT1B or CPT1A or CPT1B or CPT1B or CPT1B or CPT1C.
- Arachidyl carnitine [cytosol] ⇌ Arachidyl carnitine [mitochondria]. Transport into the mitochondria (carnitine), encoded by SLC25A20.
- 2,6 dimethylheptanoyl carnitine [cytosol] ⇌ 2,6 dimethylheptanoyl carnitine [mitochondria]. 2,6 dimethylheptanoyl crn transport, no gene assigned.
- L-Carnitine + 4,8 dimethylnonanoyl-CoA ⇌ CoA + 4,8 dimethylnonanoyl carnitine in the cytosol. DMNONCOACRNCPT1, no gene assigned.
- 4,8 dimethylnonanoyl carnitine [cytosol] ⇌ 4,8 dimethylnonanoyl carnitine [mitochondria]. 4,8 dimethylnonanoyl crn transport, no gene assigned.
- L-Carnitine + Trans-Octadec-2-enoyl-CoA ⇌ CoA + Elaidic carnitine in the cytosol. Carnitine O-palmitoyltransferase, encoded by CPT1B or CPT1B or CPT1B or CPT1C or CPT1A or CPT1B.
- Elaidic carnitine [cytosol] ⇌ Elaidic carnitine [mitochondria]. Transport into the mitochondria (carnitine), encoded by SLC25A20.
- L-Carnitine + Tetradecanoyl-CoA (n-C14:0CoA) ⇌ CoA + Tetradecanoyl carnitine in the cytosol. Carnitine O-palmitoyltransferase, encoded by CPT1A or CPT1B or CPT1C.
- Tetradecanoyl carnitine [cytosol] ⇌ Tetradecanoyl carnitine [mitochondria]. Transport into the mitochondria (carnitine), encoded by SLC25A20.
- L-Carnitine + Linoelaidyl coenzyme A ⇌ CoA + Linoelaidyl carnitine in the cytosol. Carnitine O-palmitoyltransferase, encoded by CPT1B or CPT1B or CPT1B or CPT1C or CPT1A or CPT1B.
- Linoelaidyl carnitine [cytosol] ⇌ Linoelaidyl carnitine [mitochondria]. Transport into the mitochondria (carnitine), encoded by SLC25A20.
- L-Carnitine + Alpha-Linolenoyl-CoA ⇌ CoA + Alpha-linolenyl carnitine in the cytosol. Carnitine O-palmitoyltransferase, encoded by CPT1B or CPT1B or CPT1B or CPT1C or CPT1A or CPT1B.
- Alpha-linolenyl carnitine [cytosol] ⇌ Alpha-linolenyl carnitine [mitochondria]. Transport into the mitochondria (carnitine), encoded by SLC25A20.
- L-Carnitine + Gamma-linolenoyl-CoA ⇌ CoA + Gamma-linolenyl carnitine in the cytosol. Carnitine O-palmitoyltransferase, encoded by CPT1B or CPT1B or CPT1B or CPT1C or CPT1A or CPT1B.
- Gamma-linolenyl carnitine [cytosol] ⇌ Gamma-linolenyl carnitine [mitochondria]. Transport into the mitochondria (carnitine), encoded by SLC25A20.
- L-Carnitine + Pentadecanoyl Coenzyme A ⇌ CoA + Pendtadenoyl carnitine in the cytosol. Carnitine fatty-acyl transferase, encoded by CPT1B or CPT1B or CPT1B or CPT1A or CPT1C or CPT1B.
- Pendtadenoyl carnitine [cytosol] ⇌ Pendtadenoyl carnitine [mitochondria]. Pentadecanoate transport into the mitochondria, encoded by SLC25A20.
- Rtotal3coa c + L-Carnitine ⇌ Rtotal3crn c + CoA in the cytosol. Carnitine fatty-acyl transferase, encoded by CPT1B or CPT1B or CPT1B or CPT1A or CPT1C or CPT1B.
- Rtotal3crn c [cytosol] ⇌ Rtotal3crn c [mitochondria]. R group transport into the mitochondria, encoded by SLC25A20.
- L-Carnitine + Tetracosatetraenoyl coenzyme A ⇌ CoA + Tetracosatetraenoyl carnitine in the cytosol. Carnitine O-palmitoyltransferase, encoded by CPT1B or CPT1B or CPT1B or CPT1C or CPT1A or CPT1B.
- Tetracosatetraenoyl carnitine [cytosol] ⇌ Tetracosatetraenoyl carnitine [mitochondria]. Transport into the mitochondria (carnitine), encoded by SLC25A20.